KBase model GCF_000306785.1: Valine, leucine and isoleucine biosynthesis
Organism: Modestobacter italicus
9 reactions and 7 genes.
The model file names no subsystems; reactions are grouped by the subsystem or pathway that their identifiers have in BiGG, VMH, KEGG or MetaCyc, so a group may be only a fragment of its pathway.

- H2O + Acetyl-CoA + 3-Methyl-2-oxobutanoate -> CoA + H+ + 2-Isopropylmalate in the cytosol. acetyl-CoA:3-methyl-2-oxobutanoate C-acetyltransferase (thioester-hydrolysing, carboxymethyl-forming) (EC 2.3.3.13, 4.1.3.12), encoded by MODMU_RS02820.
- 2-Isopropylmalate <-> H2O + 2-Isopropylmaleate in the cytosol. 2-Isopropylmalate hydro-lyase (EC 4.2.1.33), encoded by MODMU_RS21060 or MODMU_RS21065 or (MODMU_RS21065 and MODMU_RS21060).
- 3-Isopropylmalate <-> H2O + 2-Isopropylmaleate in the cytosol. 3-Isopropylmalate hydro-lyase (EC 4.2.1.33), encoded by MODMU_RS21060 or MODMU_RS21065 or (MODMU_RS21065 and MODMU_RS21060).
- 2-Aceto-2-hydroxybutanoate <-> (R)-3-Hydroxy-3-methyl-2-oxopentanoate in the cytosol. (S)-2-Aceto-2-hydroxybutanoate:NADP+ oxidoreductase (isomerizing) (EC 1.1.1.86, 5.4.99.3), encoded by MODMU_RS21150.
- NADP + 2,3-Dihydroxy-3-methylvalerate <-> NADPH + H+ + (R)-3-Hydroxy-3-methyl-2-oxopentanoate in the cytosol. (R)-2,3-Dihydroxy-3-methylpentanoate:NADP+ oxidoreductase (isomerizing) (EC 1.1.1.86), encoded by MODMU_RS21150.
- NAD + 3-Isopropylmalate <-> NADH + H+ + 2-isopropyl-3-oxosuccinate in the cytosol. 3-Isopropylmalate:NAD+ oxidoreductase (EC 1.1.1.85), encoded by MODMU_RS21130.
- H2O + NAD + L-Isoleucine <-> NADH + NH3 + H+ + 3MOP in the cytosol. L-Isoleucine:NAD+ oxidoreductase(deaminating) (EC 1.4.1.9), encoded by MODMU_RS24310.
- 2,3-Dihydroxy-3-methylvalerate -> H2O + 3MOP in the cytosol. (R)-2,3-Dihydroxy-3-methylpentanoate hydro-lyase (EC 4.2.1.9), encoded by MODMU_RS21175.
- NADP + 2,3-Dihydroxy-isovalerate <-> NADPH + H+ + 2-Oxo-3-hydroxyisovalerate in the cytosol. (R)-2,3-Dihydroxy-3-methylbutanoate:NADP+ oxidoreductase (isomerizing) (EC 1.1.1.86), encoded by MODMU_RS21150.

Genes: MODMU_RS02820, MODMU_RS21150, MODMU_RS21060, MODMU_RS21065, MODMU_RS21130, MODMU_RS24310, MODMU_RS21175